One subsystem of Nostoc-punctiforme (paromita98/RECONSTRUCTION-OF-GENOME-SCALE-METABOLIC-MODEL), a genome-scale metabolic model of Nostoc punctiforme: 5 reactions and 1 gene.

- Lycopene => gamma-Carotene in the cytosol. carotenoid beta-end group lyase (decyclizing) (EC 5.5.1.19), encoded by NC_010628_1_5025840_5023750.
- gamma-Carotene => beta-Carotene in the cytosol. carotenoid beta-end group lyase (decyclizing) (EC 5.5.1.19), encoded by NC_010628_1_5025840_5023750.
- delta-Carotene => alpha-Carotene in the cytosol. carotenoid beta-end group lyase (decyclizing) (EC 5.5.1.19), encoded by NC_010628_1_5025840_5023750.
- Neurosporene => beta-Zeacarotene in the cytosol. carotenoid beta-end group lyase (decyclizing) (EC 5.5.1.19), encoded by NC_010628_1_5025840_5023750.
- beta-Zeacarotene => 7,8-Dihydro-beta-carotene in the cytosol. carotenoid beta-end group lyase (decyclizing) (EC 5.5.1.19), encoded by NC_010628_1_5025840_5023750.

Subsystem: isorenieratene biosynthesis I (actinobacteria)